One subsystem of 1950397.0 (lanl/friendlyNets), a genome-scale metabolic model of Bacteroidales bacterium UBA1219: 12 reactions and 7 genes.
The model file names no subsystems; reactions are grouped by the subsystem or pathway that their identifiers have in BiGG, VMH, KEGG or MetaCyc, so a group may be only a fragment of its pathway.

- 2-Oxoglutarate + L-Tyrosine <=> L-Glutamate + p-hydroxyphenylpyruvate in the cytosol. L-Tyrosine:2-oxoglutarate aminotransferase (EC 2.6.1.1, 2.6.1.5, 2.6.1.57), encoded by MDA3823002.1 or MDA3822696.1 or MDA3823045.1.
- Chorismate => 4-Hydroxybenzoate + Pyruvate in the cytosol. chorismate pyruvate-lyase (4-hydroxybenzoate-forming) (EC 4.1.3.40), no gene assigned.
- 4-Hydroxybenzoate + Farnesylfarnesylgeraniol => 3-Octaprenyl-4-hydroxybenzoate + PPi + H+ in the cytosol. all-trans-octaprenyl-diphosphate:4-hydroxybenzoate 3-octaprenyltransferase (EC 2.5.1.-, 2.5.1.39), no gene assigned.
- Chorismate => Isochorismate in the cytosol. Chorismate hydroxymutase (EC 5.4.4.2, 5.4.99.6), no gene assigned.
- 2-Oxoglutarate + H+ + Isochorismate => 2-Succinyl-5-enolpyruvyl-6-hydroxy-3-cyclohexene-1-carboxylate + CO2 in the cytosol. 2-succinyl-5-enolpyruvyl-6-hydroxy-3-cyclohexene-1-carboxylate synthase (EC 2.2.1.9), encoded by MDA3821610.1.
- 2-Succinyl-5-enolpyruvyl-6-hydroxy-3-cyclohexene-1-carboxylate => Pyruvate + SHCHC in the cytosol. 2-succinyl-6-hydroxy-2,4-cyclohexadiene-1-carboxylate synthase (EC 4.2.99.20), no gene assigned.
- SHCHC => H2O + Succinylbenzoate in the cytosol. (1R,6R)-6-hydroxy-2-succinylcyclohexa-2,4-diene-1-carboxylate hydrolyase (2-succinylbenzoate-forming) (EC 4.2.1.113), encoded by MDA3822323.1.
- Succinylbenzoate + ATP + CoA => PPi + AMP + H+ + Succinylbenzoyl-CoA in the cytosol. O-Succinylbenzoate:CoA ligase (AMP-forming) (EC 6.2.1.26), encoded by MDA3822322.1.
- H+ + Succinylbenzoyl-CoA => 1,4-Dihydroxy-2-naphthoyl-CoA + H2O in the cytosol. 4-(2-carboxyphenyl)-4-oxobutanoyl-CoA dehydratase (cyclizing) (EC 4.1.3.36), encoded by MDA3821460.1.
- 2-Octaprenyl-6-methoxyphenol + NADPH + O2 => H2O + NADP + H+ + 2-Octaprenyl-6-methoxy-1,4-benzoquinone in the cytosol. rxn03396 (EC 1.14.13.-), no gene assigned.
- 2-Octaprenyl-6-methoxy-1,4-benzoquinone + S-Adenosyl-L-methionine => 2-Octaprenyl-3-methyl-6-methoxy-1,4-benzoquinone + S-Adenosyl-homocysteine + H+ in the cytosol. rxn03397_c0 (EC 2.1.1.201), no gene assigned.
- NADPH + O2 + H+ + 2-Octaprenyl-3-methyl-6-methoxy-1,4-benzoquinone => 2-Octaprenyl-3-methyl-5-hydroxy-6-methoxy-1,4-benzoquinone + H2O + NADP in the cytosol. 2-Octaprenyl-3-methyl-6-methoxy-1,4-benzoquinone ,NADPH2:oxygen oxidoreductase (EC 1.14.13.-), no gene assigned.

Subsystem: Ubiquinone and other terpenoid-quinone biosynthesis